One subsystem of Clostridioides_4 (cgj-tang/MAMBO_MCMC_run), a genome-scale metabolic model of Clostridioides difficile BI1: 3 reactions and 4 genes.
The model file names no subsystems; reactions are grouped by the subsystem or pathway that their identifiers have in BiGG, VMH, KEGG or MetaCyc, so a group may be only a fragment of its pathway.

1. 4-hydroxy-5-phenyltetrahydro-1,3-oxazin-2-one:NAD+ oxidoreductase, EC 1.1.1.1
   NAD + 4-Hydroxy-5-phenyltetrahydro-1,3-oxazin-2-one <-> NADH + H+ + 5-Phenyl-1,3-oxazinane-2,4-dione  (cytosol_0)
   Genes: (fig|699034.5.peg.2971) or (fig|699034.5.peg.3076) or (fig|699034.5.peg.2928) or (fig|699034.5.peg.370)

2. alcophosphamide:NAD+ oxidoreductase, EC 1.1.1.1
   NADH + H+ + Aldophosphamide <-> NAD + Alcophosphamide  (cytosol_0)
   Genes: (fig|699034.5.peg.370) or (fig|699034.5.peg.2971) or (fig|699034.5.peg.3076) or (fig|699034.5.peg.2928)

3. 2-phenyl-1,3-propanediol monocarbamate:NAD+ oxidoreductase, EC 1.1.1.1
   NAD + 2-Phenyl-1,3-propanediol monocarbamate <-> NADH + H+ + 3-Carbamoyl-2-phenylpropionaldehyde  (cytosol_0)
   Genes: (fig|699034.5.peg.370) or (fig|699034.5.peg.2928) or (fig|699034.5.peg.2971) or (fig|699034.5.peg.3076)

Subsystem: Drug metabolism - cytochrome P450